One subsystem of C1R06 (sirno/niche_expansion_data), a genome-scale metabolic model of an organism or community that the file does not name: 20 reactions and 14 genes.
The model file names no subsystems; reactions are grouped by the subsystem or pathway that their identifiers have in BiGG, VMH, KEGG or MetaCyc, so a group may be only a fragment of its pathway.

1. Homoserine O trans acetylase, EC 2.3.1.31
   Acetyl-CoA + L-Homoserine <=> CoA + O Acetyl L homoserine  (cytosol)
   Genes: SEED_fig_6666666_304724_peg_1181 and SEED_fig_6666666_304724_peg_1182

2. O acetylhomoserine  thiol  lyase, EC 2.5.1.49
   Hydrogen sulfide + O Acetyl L homoserine => Acetate + H+ + L-Homocysteine  (cytosol)
   Genes: SEED_fig_6666666_304724_peg_1257

3. Adenosylhomocysteinase, EC 3.3.1.1
   S-Adenosyl-L-homocysteine + H2O <=> Adenosine + L-Homocysteine  (cytosol)

4. Homocysteine S-methyltransferase, EC 2.1.1.10
   S-Adenosyl-L-methionine + L-Homocysteine => S-Adenosyl-L-homocysteine + H+ + L-Methionine  (cytosol)
   Genes: SEED_fig_6666666_304724_peg_1066

5. S-adenosylhomocysteine nucleosidase, EC 3.2.2.9
   S-Adenosyl-L-homocysteine + H2O => Adenine + S-Ribosyl-L-homocysteine  (cytosol)
   Genes: SEED_fig_6666666_304724_peg_1093

6. S-ribosylhomocysteine cleavage enzyme, EC 4.4.1.21
   S-Ribosyl-L-homocysteine => 4,5-dihydroxy-2,3-pentanedione + L-Homocysteine  (cytosol)
   Genes: SEED_fig_6666666_304724_peg_3074

7. 4,5-dihydroxy-2,3-pentanedione cyclization (spontaneous)
   4,5-dihydroxy-2,3-pentanedione => (2R,4S)-2-methyl-2,4-dihydroxydihydrofuran-3-one  (cytosol)
   Genes: none (spontaneous)

8. (2R,4S)-2-methyl-2,3,3,4-tetrahydroxytetrahydrofuran synthesis (spontaneous)
   H2O + (2R,4S)-2-methyl-2,4-dihydroxydihydrofuran-3-one => (2R,4S)-2-methyl-2,3,3,4-tetrahydroxytetrahydrofuran  (cytosol)
   Genes: none (spontaneous)

9. Methionine synthase, EC 2.1.1.13
   5-Methyltetrahydrofolate + L-Homocysteine => H+ + L-Methionine + 5,6,7,8-Tetrahydrofolate  (cytosol)
   Genes: SEED_fig_6666666_304724_peg_1577

10. Methionine adenosyltransferase, EC 2.5.1.6
   ATP + H2O + L-Methionine => S-Adenosyl-L-methionine + Phosphate + Diphosphate  (cytosol)
   Genes: SEED_fig_6666666_304724_peg_1200

11. Methionine g lyase, EC 4.4.1.11
   H2O + L-Methionine => 2-Oxobutanoate + Ammonium + Methanethiol  (cytosol)
   Genes: SEED_fig_6666666_304724_peg_1705

12. Methionine oxidation (spontaneous)
   Hydrogen peroxide + L-Methionine => H2O + L-Methionine Sulfoxide  (cytosol)
   Genes: none (spontaneous)

13. L-methionine-S-oxide reductase, EC 1.8.4.14
   L-Methionine Sulfoxide + Reduced thioredoxin => H2O + L-Methionine + Oxidized thioredoxin  (cytosol)
   Genes: SEED_fig_6666666_304724_peg_1480 or SEED_fig_6666666_304724_peg_2926 or SEED_fig_6666666_304724_peg_3080

14. Methionine oxidation 2 (spontaneous)
   Hydrogen peroxide + L-Methionine => H2O + L-methionine-R-sulfoxide  (cytosol)
   Genes: none (spontaneous)

15. L-methionine-R-sulfoxide reductase, EC 1.8.4.14
   L-methionine-R-sulfoxide + Reduced thioredoxin => H2O + L-Methionine + Oxidized thioredoxin  (cytosol)
   Genes: SEED_fig_6666666_304724_peg_1480 or SEED_fig_6666666_304724_peg_3080 or SEED_fig_6666666_304724_peg_3868 or (SEED_fig_6666666_304724_peg_1480 and SEED_fig_6666666_304724_peg_3868)

16. METS, EC 2.1.1.13
   5-Methyltetrahydrofolate + L-Homocysteine => L-Methionine + 5,6,7,8-Tetrahydrofolate  (cytosol)
   Genes: SEED_fig_6666666_304724_peg_1577

17. Homoserine O-succinyltransferase, EC 2.3.1.46
   L-Homoserine + Succinyl-CoA => CoA + O-Succinyl-L-homoserine  (cytosol)

18. O-succinylhomoserine lyase (L-cysteine), EC 2.5.1.48
   L-Cysteine + O-Succinyl-L-homoserine => L-Cystathionine + H+ + Succinate  (cytosol)
   Genes: SEED_fig_6666666_304724_peg_1705

19. Cystathionine b-lyase, EC 4.4.1.8
   L-Cystathionine + H2O => L-Homocysteine + Ammonium + Pyruvate  (cytosol)
   Genes: SEED_fig_6666666_304724_peg_1705 or SEED_fig_6666666_304724_peg_1883

20. O succinylhomoserine lyase  elimination   reversible, EC 4.2.99.9
   H2O + O-Succinyl-L-homoserine => 2-Oxobutanoate + H+ + Ammonium + Succinate  (cytosol)
   Genes: SEED_fig_6666666_304724_peg_1705

Subsystem: Methionine Metabolism